Phenylalanine metabolism in Gardnerella vaginalis ATCC 14019
Subsystem of 525284.18 (emmamglass/bacterialvaginosis_interactions), a genome-scale metabolic model of Gardnerella vaginalis ATCC 14019. It holds 7 reactions and 10 genes.
The model file names no subsystems; reactions are grouped by the subsystem or pathway that their identifiers have in BiGG, VMH, KEGG or MetaCyc, so a group may be only a fragment of its pathway.
Gene identifiers with a prefix, such as vei:Veis_0353, appear to be sequence matches in KEGG and can belong to other species.

- 2-Phenylacetamide + H2O + H+ <-> NH3 + PACT in the cytosol. 2-phenylacetamide amidohydrolase (EC 3.5.1.4), encoded by vei:Veis_0353 or lagg:B0E33_10030.
- PACT + ATP + CoA -> Phenylacetyl-CoA + PPi + AMP + 2 H+ in the cytosol. Phenylacetate-Coa Ligase (EC 6.2.1.30), encoded by dalk:DSCA_28400 or dov:DSCO28_35770 or dwd:DSCW_47150.
- H2O + NADP + alpha-Tolualdehyde <-> NADPH + H+ + PACT in the cytosol. Aldehyde:NADP+ oxidoreductase (EC 1.2.1.5), no gene assigned.
- Phenylpyruvate <-> enol-Phenylpyruvate in the cytosol. Phenylpyruvate keto-enol-isomerase (EC 5.3.2.1), encoded by nop:Nos7524_1812.
- L-Glutamate + Phenylpyruvate <-> 2-Oxoglutarate + L-Phenylalanine in the cytosol. Phenylalanine Transaminase (EC 2.6.1.1, 2.6.1.5, 2.6.1.57), encoded by gvg:HMPREF0421_21299 or gvg:HMPREF0421_20325.
- Hippurate + H2O <-> Glycine + Benzoate in the cytosol. N-Benzoylglycine amidohydrolase (EC 3.5.1.32), encoded by spe:Spro_3206.
- NAD + CoA + Acetaldehyde <-> NADH + Acetyl-CoA + H+ in the cytosol. Acetaldehyde Dehydrogenase (Acetylating) (EC 1.2.1.10), encoded by gvg:HMPREF0421_21285.

Genes: dalk:DSCA_28400, dov:DSCO28_35770, dwd:DSCW_47150, vei:Veis_0353, lagg:B0E33_10030, nop:Nos7524_1812, gvg:HMPREF0421_21299, gvg:HMPREF0421_20325, spe:Spro_3206, gvg:HMPREF0421_21285